One subsystem of AGORA2 Bifidobacterium breve MCC 1454, a genome-scale metabolic model of Bifidobacterium breve MCC 1454, version 2.01: 6 reactions and 5 genes.

1. anthranilate synthase, EC 4.1.3.27
   chorismate + L-glutamine => anthranilate + L-glutamate + H+ + Pyruvate  (cytosol)
   Genes: BBM1454_RS01145 and BBM1454_RS06440
   MetaNetX MNXR32743

2. anthranilate phosphoribosyltransferase, EC 2.4.2.18
   anthranilate + 5-Phospho-alpha-D-ribose 1-diphosphate => Diphosphate + N-(5-Phospho-D-ribosyl)anthranilate  (cytosol)
   Genes: BBM1454_RS06840
   MetaNetX MNXR68365

3. anthranilate synthase 2, EC 4.1.3.27
   chorismate + Ammonium => anthranilate + H2O + H+ + Pyruvate  (cytosol)
   Genes: BBM1454_RS06440 and BBM1454_RS01145
   MetaNetX MNXR81688

4. tryptophan synthase (indoleglycerol phosphate), EC 4.2.1.20
   C-(3-Indolyl)-glycerol 3-phosphate + L-serine => Glyceraldehyde 3-phosphate + H2O + L-tryptophan  (cytosol)
   Genes: BBM1454_RS05825 and BBM1454_RS05820
   MetaNetX MNXR7565

5. (1S,2R)-1-C-(indol-3-yl)glycerol 3-phosphate, EC 4.2.1.20
   C-(3-Indolyl)-glycerol 3-phosphate <=> Glyceraldehyde 3-phosphate + Indole  (cytosol)
   Genes: BBM1454_RS05825 and BBM1454_RS05820
   MetaNetX MNXR9546

6. tryptophan synthase (indole), EC 4.2.1.122, 4.2.1.20
   Indole + L-serine => H2O + L-tryptophan  (cytosol)
   Genes: BBM1454_RS05825 and BBM1454_RS05820

Subsystem: Tryptophan metabolism